AGORA2 Pseudomonas putida BIRD 1: Respiration
Organism: Pseudomonas putida BIRD 1
23 reactions and 18 genes.
Reactions are grouped by the subsystem they have in other AGORA2 strains.

- ADP [cytoplasm] + 4 proton [periplasm] + hydrogenphosphate [cytoplasm] => ATP [cytoplasm] + Water [cytoplasm] + 3 proton [cytoplasm]. ATP synthase (four protons for one ATP), periplasmatic, no gene assigned.
- 2 Ferrocytochrome C + 2 proton + 0.5 O2 => 2 Ferricytochrome c + Water in the cytoplasm. cytochrome-c oxidase (2 protons) (EC 1.9.3.1), encoded by PPUBIRD1_RS00640 or PPUBIRD1_RS08075 or PPUBIRD1_RS08055 or PPUBIRD1_RS00645 or PPUBIRD1_RS08080 or PPUBIRD1_RS08060 or PPUBIRD1_RS08085 or PPUBIRD1_RS08065 or PPUBIRD1_RS08090 or PPUBIRD1_RS00655.
- 2 Ferrocytochrome C [cytoplasm] + 6 proton [cytoplasm] + 0.5 O2 [cytoplasm] => 2 Ferricytochrome c [cytoplasm] + Water [cytoplasm] + 4 proton [periplasm]. cytochrome-c oxidase (H+/e- = 2), periplasmatic, no gene assigned.
- 2 proton [cytoplasm] + 0.5 O2 [cytoplasm] + Ubiquinol-8 [cytoplasm] => Water [cytoplasm] + 2 proton [periplasm] + Ubiquinone-8 [cytoplasm]. cytochrome oxidase bd (ubiquinol-8: 2 protons), periplasmatic, no gene assigned.
- Formate [cytoplasm] + 3 proton [cytoplasm] + Ubiquinone-8 [cytoplasm] => Carbon dioxide [cytoplasm] + 2 proton [periplasm] + Ubiquinol-8 [cytoplasm]. formate dehydrogenase (quinone-8: 2 protons), periplasmatic, no gene assigned.
- Reduced FMN + Isethionic acid + O2 => FMN + glycolaldehyde + Water + proton + Sulfite in the cytoplasm. FMNH2-dependent monooxygenase (EC 1.14.14.5), encoded by PPUBIRD1_RS01325.
- Reduced FMN + methanesulfonate + O2 => formaldehyde + FMN + Water + proton + Sulfite in the cytoplasm. FMNH2-dependent monooxygenase (methanesulfonate) (EC 1.14.14.34, 1.14.14.5, 1.14.14.), encoded by PPUBIRD1_RS01325.
- ethanesulfonate + Reduced FMN + O2 => Acetaldehyde + FMN + Water + proton + Sulfite in the cytoplasm. FMNH2-dependent monooxygenase (ethanesulfonate), encoded by PPUBIRD1_RS01325.
- butanesulfonate + Reduced FMN + O2 => Butanal + FMN + Water + proton + Sulfite in the cytoplasm. FMNH2-dependent monooxygenase (butanesulfonate) (EC 1.14.14.5), encoded by PPUBIRD1_RS01325.
- Reduced FMN + hexanesulfonate + O2 => FMN + Water + proton + hexanal + Sulfite in the cytoplasm. FMN-dependent monooxygenase (hexanesulfonate), encoded by PPUBIRD1_RS01325.
- Reduced FMN + O2 + sulfoacetate => FMN + glyoxylate + Water + proton + Sulfite in the cytoplasm. FMNH2-dependent monooxygenase (sulfoacetate), encoded by PPUBIRD1_RS01325.
- Reduced ferredoxin + Nicotinamide adenine dinucleotide phosphate <=> Oxidized ferredoxin + proton + Nicotinamide adenine dinucleotide phosphate - reduced in the cytoplasm. ferredoxin oxidoreductase (EC 1.18.1.2), encoded by PPUBIRD1_RS21925 or PPUBIRD1_RS20150.
- Hydrogen [cytoplasm] + 2 proton [cytoplasm] + Ubiquinone-8 [cytoplasm] => 2 proton [periplasm] + Ubiquinol-8 [cytoplasm]. hydrogenase (ubiquinone-8: 2 protons), periplasmatic, no gene assigned.
- proton + Nicotinamide adenine dinucleotide - reduced + Ubiquinone-8 => Nicotinamide adenine dinucleotide + Ubiquinol-8 in the cytoplasm. NADH dehydrogenase (ubiquinone-8 ) (EC 1.6.5.3), encoded by PPUBIRD1_RS10930 or PPUBIRD1_RS03445 or PPUBIRD1_RS14570.
- 4.5 proton [cytoplasm] + Nicotinamide adenine dinucleotide - reduced [cytoplasm] + Ubiquinone-8 [cytoplasm] => 3.5 proton [periplasm] + Nicotinamide adenine dinucleotide [cytoplasm] + Ubiquinol-8 [cytoplasm]. NADH dehydrogenase (ubiquinone-8 & 3.5 protons), periplasmatic, no gene assigned.
- 2-Demethylmenaquinone 8 + proton + Nicotinamide adenine dinucleotide - reduced => 2-Demethylmenaquinol 8 + Nicotinamide adenine dinucleotide in the cytoplasm. NADH dehydrogenase (demethylmenaquinone-8 & 0 protons) (EC 1.6.5.3), encoded by PPUBIRD1_RS10930 or PPUBIRD1_RS14570 or PPUBIRD1_RS03445.
- 2 proton [cytoplasm] + Nitrate [cytoplasm] + Ubiquinol-8 [cytoplasm] => Water [cytoplasm] + 2 proton [periplasm] + Nitrite [cytoplasm] + Ubiquinone-8 [cytoplasm]. Nitrate reductase (Ubiquinol-8), periplasmatic, no gene assigned.
- 5 proton + 3 Nicotinamide adenine dinucleotide - reduced + Nitrite => 2 Water + 3 Nicotinamide adenine dinucleotide + Ammonium in the cytoplasm. nitrite Reductase (NADH) (EC 1.7.1.15), encoded by 931281.3.3947_52.peg or 931281.3.3948_49.peg.
- 5 proton + 3 Nicotinamide adenine dinucleotide phosphate - reduced + Nitrite => 2 Water + 3 Nicotinamide adenine dinucleotide phosphate + Ammonium in the cytoplasm. Nitrite reductase (NADP) (EC 1.7.1.4), encoded by 931281.3.3947_52.peg or 931281.3.3948_49.peg.
- 4 proton [cytoplasm] + Menaquinol 8 [cytoplasm] + 0.5 O2 [cytoplasm] => Water [cytoplasm] + 4 proton [periplasm] + Menaquinone 8 [cytoplasm]. Cytochrome oxidase, proton pump (Menaquinol), periplasmatic, no gene assigned.
- proton + Menaquinone 8 + Nicotinamide adenine dinucleotide - reduced => Menaquinol 8 + Nicotinamide adenine dinucleotide in the cytoplasm. NADH dehydrogenase (menaquinone-8 & 0 protons) (EC 1.6.5.3), encoded by PPUBIRD1_RS10930 or PPUBIRD1_RS03445 or PPUBIRD1_RS14570.
- 2 proton [cytoplasm] + Menaquinol 8 [cytoplasm] + 0.5 O2 [cytoplasm] => Water [cytoplasm] + 2 proton [periplasm] + Menaquinone 8 [cytoplasm]. cytochrome oxidase bd (menaquinol-8: 2 protons), periplasmatic, no gene assigned.
- 2 proton [cytoplasm] + Menaquinol 8 [cytoplasm] + Nitrate [cytoplasm] => Water [cytoplasm] + 2 proton [periplasm] + Menaquinone 8 [cytoplasm] + Nitrite [cytoplasm]. Nitrate reductase (Menaquinol-8), periplasmatic, no gene assigned.